Heme synthesis in Streptococcus pneumoniae GA44452
Subsystem of AGORA2 Streptococcus pneumoniae GA44452, a genome-scale metabolic model of Streptococcus pneumoniae GA44452, version 2.01. It holds 7 reactions and 2 genes.

1. Ferrochelatase, Cytosol (FCLTc)
   Fe2+ + Protoporphyrin -> 2 H+ + Protoheme  (cytosol)
   Genes: SPAR84_RS07625

2. glutamate-1-semialdehyde aminotransferase (G1SAT), EC 5.4.3.8
   L-Glutamate 1-semialdehyde <-> 5-Amino-4-oxopentanoate  (cytosol)

3. Porphobilinogen Synthase (PPBNGS), EC 4.2.1.24
   2 5-Amino-4-oxopentanoate -> 2 H2O + H+ + Porphobilinogen  (cytosol)

4. Hydroxymethylbilane Synthase (HMBS), EC 2.5.1.61, 4.3.1.8
   H2O + 4 Porphobilinogen -> Hydroxymethylbilane + 4 Ammonium  (cytosol)

5. Uroporphyrinogen-Iii Synthase (UPP3S), EC 4.2.1.75
   Hydroxymethylbilane -> H2O + Uroporphyrinogen III  (cytosol)

6. Uroporphyrinogen Decarboxylase (Uroporphyrinogen Iii) (UPPDC1), EC 4.1.1.37
   4 H+ + Uroporphyrinogen III -> 4 CO2 + Coproporphyrinogen III  (cytosol)

7. Coproporphyrinogen Oxidase (O2 Required) (CPPPGO), EC 1.3.3.3
   Coproporphyrinogen III + 2 H+ + O2 -> 2 CO2 + 2 H2O + Protoporphyrinogen IX  (cytosol)
   Genes: SPAR84_RS10080